KBase model GCF_000214435.1, a genome-scale metabolic model of Desulfotomaculum nigrificans CO-1-SRB: subsystems with one or two reactions
The model file names no subsystems; reactions are grouped by the subsystem or pathway that their identifiers have in BiGG, VMH, KEGG or MetaCyc, so a group may be only a fragment of its pathway.

glycerol-3-phosphate to cytochrome bo oxidase electron transfer
- Glycerol-3-phosphate + Ubiquinone-8 => Glycerone-phosphate + Ubiquinol-8 in the cytosol. sn-glycerol 3-phosphate:ubiquinone-8 oxidoreductase (EC 1.1.5.3, 1.1.99.5), encoded by DESCA_RS12650 and DESCA_RS00680 and DESCA_RS12645 and DESCA_RS00675.
- Glycerol-3-phosphate + 2-Demethylmenaquinone 8 => Glycerone-phosphate + 2-Demethylmenaquinol 8 in the cytosol. anaerobic glycerol-3-phosphate dehydrogenase (EC 1.1.5.3, 1.1.99.5), encoded by DESCA_RS12650 and DESCA_RS00680 and DESCA_RS00675 and DESCA_RS12645.

(aminomethyl)phosphonate degradation
- H2O + PPi => 2 Phosphate + H+ in the cytosol. diphosphate phosphohydrolase (EC 3.6.1.1), encoded by DESCA_RS05135.

Cysteine Metabolism
- H2S2O3 + O-Acetyl-L-serine + trdrd => Acetate + H+ + Sulfite + L-Cysteine + trdox in the cytosol. O3-acetyl-L-serine:thiosulfate 2-amino-2-carboxyethyltransferase (reducing, L-cysteine-forming) (EC 2.5.1.47, 2.5.1.49), encoded by DESCA_RS02595.

Taurine and hypotaurine metabolism
- ATP + Acetate <=> ADP + Acetylphosphate in the cytosol. ATP:acetate phosphotransferase (EC 2.7.2.1, 2.7.2.15), encoded by DESCA_RS05585.

Transport, Vacuolar
- H2O [cytosol] => H2O [extracellular space]. H2Ot5, no gene assigned.

Purine and Pyrimidine Biosynthesis
- S-Dihydroorotate + Menaquinone 8 => Orotate + Menaquinol 8 in the cytosol. dihydroorotic acid (menaquinone-8) (EC 1.3.3.1), encoded by DESCA_RS06615 and DESCA_RS06620.

poly(ribitol phosphate) wall teichoic acid biosynthesis I (B. subtilis)
- UDP-N-acetyl-D-mannosamine + Undecaprenyl diphospho N-acetyl-glucosamine <=> UDP + N-Acetyl-beta-D-mannosaminyl-1,4-N-acetyl-D- glucosaminyldiphosphoundecaprenol in the cytosol. UDP-N-acetyl-D-mannosamine:N-acetyl-beta-D-glucosaminyldiphosphoundecaprenol beta-1,4-N-acetylmannosaminyltransferase (EC 2.4.1.187), encoded by DESCA_RS13240.

Sulfur metabolism
- APS + FADH2 => FAD + AMP + 2 H+ + Sulfite in the cytosol. AMP,sulfite:acceptor oxidoreductase (adenosine-5'-phosphosulfate-forming) (EC 1.8.99.2), encoded by DESCA_RS12160 and DESCA_RS12165.
- NH3 + H+ + 2-Oxobutyrate + H2S => H2O + Homocysteine in the cytosol. L-homocysteine hydrogen-sulfide-lyase (deaminating; 2-oxobutanoate-forming) (EC 4.4.1.2), no gene assigned.

glycerol degradation I
- Glycerol [cytosol] <=> Glycerol [extracellular space]. glycerol transport in/out via diffusion reversible, encoded by DESCA_RS00665.

Teichoic acid biosynthesis
- Isopentenyldiphosphate + all-trans-Hexaprenyl diphosphate => PPi + H+ + all-trans-Heptaprenyl diphosphate in the cytosol. trans-hexaprenyltranstransferase (EC 2.5.1.-, 2.5.1.30), encoded by DESCA_RS10040 or DESCA_RS08025.

superpathway of phospholipid biosynthesis I (bacteria)
- Glycerol-3-phosphate + strcoa => CoA + 1-octadecanoyl-sn-glycerol 3-phosphate in the cytosol. acyl-CoA:sn-glycerol-3-phosphate 1-O-acyltransferase (EC 2.3.1.15), encoded by DESCA_RS05695 and DESCA_RS10365.

Carbon fixation in photosynthetic organisms
- Sedoheptulose 1,7-bisphosphate <=> Glycerone-phosphate + D-Erythrose4-phosphate in the cytosol. Sedoheptulose 1,7-bisphosphate D-glyceraldehyde-3-phosphate-lyase (EC 4.1.2.-, 4.1.2.13), encoded by DESCA_RS13590.
- D-fructose-6-phosphate + Glyceraldehyde3-phosphate <=> D-Xylulose5-phosphate + D-Erythrose4-phosphate in the cytosol. D-Fructose 6-phosphate:D-glyceraldehyde-3-phosphate glycolaldehyde transferase (EC 2.2.1.1), encoded by DESCA_RS13040 or DESCA_RS13045.

Peptidoglycan Metabolism
- ATP + NH3 + Undecaprenyl-diphospho-N-acetylmuramoyl-(N-acetylglucosamine)-L-alanyl-D-glutamyl-L-lysyl-D-alanyl-D-alanine => ADP + Phosphate + H+ + Undecaprenyl-diphospho-N-acetylmuramoyl-(N-acetylglucosamine)-L-alanyl-D-glutaminyl-L-lysyl-D-alanyl-D-alanine in the cytosol. Undecaprenyl-diphospho-N-acetylmuramoyl-(N-acetylglucosamine)- (EC 6.3.1.2), encoded by DESCA_RS02790 and DESCA_RS02795 and DESCA_RS07150 and DESCA_RS02775.

Aminobenzoate degradation
- H2O + Benzamide => NH3 + Benzoate in the cytosol. Acylamide aminohydrolase (EC 3.5.1.4), encoded by DESCA_RS08195.
- H2O + 4-Nitrophenyl phosphate => Phosphate + PNP in the cytosol. 4-Nitrophenyl phosphate phosphohydrolase (EC 3.1.3.1, 3.1.3.2, 3.1.3.41), encoded by DESCA_RS01835 and DESCA_RS01695.

Pentose and glucuronate interconversions
- UTP + Glucose-1-phosphate <=> PPi + UDP-glucose in the cytosol. UTP:alpha-D-glucose-1-phosphate uridylyltransferase (EC 2.7.7.9), encoded by DESCA_RS13175.

Galactose metabolism
- ATP + D-Tagatose 6-phosphate <=> ADP + H+ + D-Tagatose 1,6-biphosphate in the cytosol. ATP:D-tagatose-6-phosphate 1-phosphotransferase (EC 2.7.1.11, 2.7.1.144, 2.7.1.56), encoded by DESCA_RS13820 or (DESCA_RS08750 and DESCA_RS07085).
- UDP-glucose <=> UDP-galactose in the cytosol. UDPglucose 4-epimerase (EC 5.1.3.2), encoded by DESCA_RS07405 and DESCA_RS13170 and DESCA_RS04045 and DESCA_RS07410.

Naphthalene degradation
- Fumarate + 2-Methylnaphthalene => Naphthyl-2-methyl-succinic acid in the cytosol. rxn04712 (EC 4.1.99.-), encoded by DESCA_RS11910.

superoxide radicals degradation
- 2 H+ + 2 O2- => O2 + H2O2 in the cytosol. Superoxide:superoxide oxidoreductase (EC 1.15.1.1), encoded by DESCA_RS10185 or DESCA_RS06365.

superpathway of chorismate metabolism
- H2O + GTP => Formate + H+ + 7,8-Dihydroneopterin 3'-triphosphate in the cytosol. GTP 7,8-8,9-dihydrolase (EC 3.5.4.16), encoded by DESCA_RS07025.
- 1-4-Dihydroxy-2-naphthoate + Farnesylfarnesylgeraniol => CO2 + PPi + 2-Demethylmenaquinol 8 in the cytosol. 1,4-dihydroxy-2-naphthoate octaprenyltransferase (EC 2.5.1.74), no gene assigned.

Citric Acid Cycle
- Fumarate + Menaquinol 8 <=> Succinate + Menaquinone 8 in the cytosol. fumarate reductase (EC 1.3.99.1), encoded by DESCA_RS07225 or (DESCA_RS07225 and DESCA_RS07220).
- Fumarate + 2-Demethylmenaquinol 8 <=> Succinate + 2-Demethylmenaquinone 8 in the cytosol. fumarate reductase (EC 1.3.99.1), encoded by DESCA_RS07225 or (DESCA_RS07225 and DESCA_RS07220).

Oxidoreduction of electron transfer metabolites
- NADH [cytosol] + 4.5 H+ [cytosol] + Ubiquinone-8 [cytosol] <=> NAD [cytosol] + 3.5 H+ [extracellular space] + Ubiquinol-8 [cytosol]. NADH dehydrogenase (ubiquinone-8 & 3.5 protons) (EC 1.6.5.3), encoded by DESCA_RS05835 and DESCA_RS05880 and DESCA_RS05875 and DESCA_RS05850 and DESCA_RS05860 and DESCA_RS05845 and DESCA_RS05855 and DESCA_RS10590 and DESCA_RS05840 and DESCA_RS05885 and DESCA_RS05865.

rubber biosynthesis
- Isopentenyldiphosphate + Farnesyldiphosphate => PPi + H+ + trans,trans,cis-Geranylgeranyl diphosphate in the cytosol. Farnesyl diphosphate:Isopentenyl diphosphate farnesyl cistransferase (EC 2.5.1.-), encoded by DESCA_RS07805 and DESCA_RS04965.

Glutathione metabolism
- H2O + Cys-Gly <=> Glycine + L-Cysteine in the cytosol. L-cysteinylglycine dipeptidase (EC 3.4.11.1, 3.4.11.2, 3.4.11.23), encoded by DESCA_RS01300 or (DESCA_RS02945 and DESCA_RS09970 and DESCA_RS10965).
- L-Glutamate + Cys-Gly => H2O + GSH in the cytosol. glutathione gamma-glutamylaminopeptidase (EC 2.3.2.2, 3.4.19.13), no gene assigned.

molybdenum cofactor biosynthesis
- H2O [cytosol] + ATP [cytosol] + Molybdate [extracellular space] => ADP [cytosol] + Phosphate [cytosol] + H+ [cytosol] + Molybdate [cytosol]. ATP phosphohydrolase (molybdate-importing) (EC 3.6.3.29, 3.A.1.8.-), encoded by DESCA_RS08090.

ATP biosynthesis
- ADP [cytosol] + Phosphate [cytosol] + 4 H+ [extracellular space] <=> H2O [cytosol] + ATP [cytosol] + 3 H+ [cytosol]. F(1)-ATPase (EC 3.6.3.14, 7.1.2.2), encoded by DESCA_RS13465 and DESCA_RS13485 and DESCA_RS13455 and DESCA_RS13460 and DESCA_RS13445 and DESCA_RS13450 and DESCA_RS13490.

adenosylcobalamin biosynthesis II (aerobic)
- S-Adenosyl-L-methionine + UroporphyrinogenIII <=> S-Adenosyl-homocysteine + H+ + Precorrin 1 in the cytosol. S-adenosyl-L-methionine:uroporphyrinogen-III C-methyltransferase (EC 2.1.1.107), encoded by DESCA_RS08005.
- S-Adenosyl-L-methionine + Precorrin 1 <=> S-Adenosyl-homocysteine + Precorrin 2 in the cytosol. S-adenosyl-L-methionine:precorrin-1 C-methyltransferase (EC 2.1.1.107), encoded by DESCA_RS08005.

D-Alanine metabolism
- L-Alanine <=> D-Alanine in the cytosol. alanine racemase (EC 5.1.1.1), encoded by DESCA_RS02630.
- ATP + 2 D-Alanine => ADP + Phosphate + H+ + Ala-Ala in the cytosol. D-AlanineD-Alanine ligase (ADP-forming) (EC 6.3.2.4), no gene assigned.

aerobic respiration I (cytochrome c)
- NADH + H+ + Ubiquinone-8 => NAD + Ubiquinol-8 in the cytosol. dihydronicotinamide adenine dinucleotide-coenzyme Q reductase (EC 1.6.5.2, 1.6.5.3, 1.6.5.9), encoded by DESCA_RS10950 and DESCA_RS13845.
- Succinate + Ubiquinone-8 <=> Fumarate + Ubiquinol-8 in the cytosol. fumarate reductase complex (i.e. FRD, involved in anaerobic respiration, repressed in aerobic respiration) (EC 1.3.5.1, 1.3.99.1), encoded by DESCA_RS07225 or (DESCA_RS07225 and DESCA_RS07220).

acetoin degradation
- NAD + CoA + ACTN <=> NADH + Acetyl-CoA + H+ + Acetaldehyde in the cytosol. acetyl-CoA:acetoin O-acetyltransferase (EC 2.3.1.190), encoded by DESCA_RS04090 and DESCA_RS04085.

ophiobolin F biosynthesis
- Isopentenyldiphosphate + Geranylgeranyl diphosphate => PPi + H+ + pendp in the cytosol. geranylgeranyl-diphosphate:isopentenyl-diphosphate transtransferase (EC 2.5.1.81), encoded by DESCA_RS10040 or DESCA_RS08025.

enterobacterial common antigen biosynthesis
- UDP-N-acetylglucosamine + Undecaprenylphosphate <=> UMP + Undecaprenyl diphospho N-acetyl-glucosamine in the cytosol. UDP-N-acetyl-D-glucosamine:undecaprenyl-phosphate N-acetyl-D-glucosamine phosphotransferase (EC 2.7.8.33), encoded by DESCA_RS13180.

Quinone Biosynthesis
- Isopentenyldiphosphate + pendp => PPi + H+ + all-trans-Hexaprenyl diphosphate in the cytosol. PPTT (EC 2.5.1.-, 2.5.1.33), encoded by DESCA_RS10040 or DESCA_RS08025.

Selenocompound metabolism
- H2O + ATP + Selenide <=> Phosphate + AMP + 2 H+ + Selenophosphate in the cytosol. ATP:selenide, water phosphotransferase (EC 2.7.9.3), encoded by DESCA_RS10175.

Glycerolipid metabolism
- ATP + Glycerol <=> ADP + H+ + Glycerol-3-phosphate in the cytosol. ATP:glycerol 3-phosphotransferase (EC 2.7.1.30), encoded by DESCA_RS00670.
- NAD + Glycerol <=> NADH + H+ + D-Glyceraldehyde in the cytosol. Glycerol:NAD+ oxidoreductase (EC 1.1.1.-, 1.1.1.1, 1.1.1.21), encoded by DESCA_RS14175 and DESCA_RS08620 and DESCA_RS13090 and DESCA_RS10015 and DESCA_RS08600 and DESCA_RS14170 and DESCA_RS02250.

beta-Alanine metabolism
- L-Aspartate + H+ => CO2 + beta-Alanine in the cytosol. L-aspartate 1-carboxy-lyase (beta-alanine-forming) (EC 4.1.1.11, 4.1.1.15), encoded by DESCA_RS00850.
- ATP + beta-Alanine + Pantoate => PPi + AMP + 2 H+ + PAN in the cytosol. (R)-Pantoate:beta-alanine ligase (AMP-forming) (EC 6.3.2.1), encoded by DESCA_RS00845.

long-chain fatty acid activation
- ATP + CoA + ocdca => PPi + AMP + H+ + strcoa in the cytosol. acyl-coenzyme A ligase (EC 6.2.1.3), encoded by DESCA_RS09790 and DESCA_RS02090.
- ATP + CoA + Myristic acid => PPi + AMP + H+ + Myristoyl-CoA in the cytosol. acyl-coenzyme A ligase (EC 6.2.1.3), encoded by DESCA_RS02090 and DESCA_RS09790.

Central Metabolism
- CO2 + H+ + Succinyl-CoA + Reducedferredoxin <=> CoA + 2-Oxoglutarate + Oxidizedferredoxin in the cytosol. 2-oxoglutarate synthase (rev) (EC 1.2.7.3), encoded by (DESCA_RS06895 and DESCA_RS00225 and DESCA_RS10735) or (DESCA_RS10725 and DESCA_RS00235 and DESCA_RS06905) or (DESCA_RS06900 and DESCA_RS00230 and DESCA_RS10730) or (DESCA_RS10740 and DESCA_RS00240).

Carbon fixation pathways in prokaryotes
- Fumarate + FADH2 => FAD + Succinate + H+ in the cytosol. Succinate:(acceptor) oxidoreductase (EC 1.3.99.1), encoded by DESCA_RS07225 and DESCA_RS07220.

Channel-type facilitator
- H+ [extracellular space] + K+ [cytosol] <=> H+ [cytosol] + K+ [extracellular space]. potassium transport out via proton antiport (EC 2.A.37.-.-), encoded by DESCA_RS06295 or DESCA_RS02395 or (DESCA_RS06300 and DESCA_RS02400).

Styrene degradation
- H2O + Acrylamide => NH3 + Acrylate in the cytosol. AMID5 (EC 3.5.1.4), encoded by DESCA_RS08195.

Biosynthesis of siderophore group nonribosomal peptides
- Isochorismate => Pyruvate + SALC in the cytosol. isochorismate pyruvate-lyase (salicylate-forming) (EC 4.2.99.21), encoded by DESCA_RS11910.

Nucleotide Metabolism
- AMP + Triphosphate <=> ADP + PPi in the cytosol. adenylate kinase (Inorganic triphosphate), encoded by DESCA_RS06780.

arsenic detoxification (mammals)
- Arsenite [cytosol] <=> Arsenite [extracellular space]. arsenite transporter via uniport, encoded by DESCA_RS06170 and DESCA_RS02705.

superpathway of histidine, purine, and pyrimidine biosynthesis
- S-Dihydroorotate + Ubiquinone-8 => Orotate + Ubiquinol-8 in the cytosol. (S)-dihydroorotate:quinone oxidoreductase (EC 1.3.3.1, 1.3.5.2), encoded by DESCA_RS06615 and DESCA_RS06620.

Transport, Outer Membrane Porin
- K+ [extracellular space] <=> K+ [cytosol]. Potassium uptake (EC 1.A.1.-.-), encoded by DESCA_RS13970.

Tryptophan metabolism
- H2O + Indole-3-acetamide => NH3 + Indoleacetate in the cytosol. Indole-3-acetamide amidohydrolase (EC 3.5.1.4), encoded by DESCA_RS08195.

sedoheptulose bisphosphate bypass
- ATP + Sedoheptulose7-phosphate <=> ADP + H+ + Sedoheptulose 1,7-bisphosphate in the cytosol. ATP:Sedoheptulose 7-phosphate 1-phosphotransferase (EC 2.7.1.11), encoded by DESCA_RS08750 and DESCA_RS07085.

Fatty acid activation
- ATP + CoA + octadecenoate => PPi + AMP + Octadecenoyl-CoA in the cytosol. fatty-acid--CoA ligase (octadecenoate), encoded by DESCA_RS02090 and DESCA_RS09790.

L-isoleucine degradation I
- NAD + CoA + 3MOP => NADH + CO2 + 2-Methylbutyryl-CoA in the cytosol. (S)-3-methyl-2-oxopentanoate:NAD+ 2-oxidoreductase (CoA-methylbutanoylating) (EC 1.2.1.-, 1.2.1.25), no gene assigned.

Threonine and Lysine Metabolism
- NADPH + NH3 + 2 H+ + tetrahydrodipicolinate => NADP + meso-2,6-Diaminopimelate in the cytosol. diaminopimelate dehydrogenase, no gene assigned.

Fatty Acid Degradation
- 8 NADH + NADP + 9 Acetyl-CoA + 8 H2O2 + 8 H+ => 8 H2O + 8 NAD + NADPH + 8 O2 + 8 CoA + Octadecenoyl-CoA in the cytosol. Fatty acid oxidation (double bond on even num. carbon), peroxisomal, no gene assigned.

Fatty Acid Metabolism
- 2 H2O + NADP + Octadecenoyl-CoA => NADPH + O2 + 2 H+ + strcoa in the cytosol. stearoyl-CoA desaturase (n-C18:0CoA -> n-C18:1CoA), no gene assigned.

L-leucine degradation I
- NAD + CoA + 4MOP => NADH + CO2 + Isovaleryl-CoA in the cytosol. 4-methyl-2-oxopentanoate:NAD+ oxidoreductase (CoA-mehtylpropanoylating) (EC 1.2.1.25), no gene assigned.

Valine, leucine, and isoleucine metabolism
- NAD + 2-Isopropylmalate => NADH + CO2 + 4MOP in the cytosol. 3-isopropylmalate dehydrogenase, no gene assigned.

Toluene degradation
- H2O + NADP + p-Hydroxybenzaldehyde => NADPH + 2 H+ + 4-Hydroxybenzoate in the cytosol. 4-Hydroxybenzaldehyde:NADP+ oxidoreductase (EC 1.2.1.7), no gene assigned.

L-lysine biosynthesis I
- Pyruvate + L-Aspartate4-semialdehyde => 2 H2O + H+ + Dihydrodipicolinate in the cytosol. L-Aspartate-4-semialdehyde hydro-lyase (adding pyruvate and cyclizing) (EC 4.2.1.52), no gene assigned.